2014_12_1_keggIDs_in_common (marichards/methanococcus): Reactions with no subsystem (part 1 of 2)
Organism: an organism or community that the file does not name
206 reactions and 118 genes.

reaction | equation | compartment | EC | gene rule | PMID
rxn12636_c0: aminopeptidase | H + H2O + met-L-ala-L <-> L-Methionine + L-Alanine | cytosol | - | mmp1204 or mmp1444 | -
rxn12644_c0: aminopeptidase | H2O + ala-L-Thr-L <-> L-Alanine + L-Threonine | cytosol | - | mmp1204 or mmp1444 | -
rxn12640_c0: aminopeptidase | H2O + ala-L-glu-L <-> L-Alanine + L-Glutamate | cytosol | - | mmp1204 or mmp1444 | -
rxn12641_c0: aminopeptidase | H2O + L-alanylglycine <-> L-Alanine + Glycine | cytosol | 3.4.13.18 | mmp1204 or mmp1444 | -
rxn12637_c0: aminopeptidase | H2O + gly-asp-L <-> L-Aspartate + Glycine | cytosol | 3.4.13.18 | mmp1204 or mmp1444 | -
rxn12844_c0: Gly-Cys aminopeptidase | H2O + Gly-Cys <-> Glycine + L-Cysteine | cytosol | 3.4.11.2 | mmp1204 or mmp1444 | -
rxn12645_c0: aminopeptidase | H2O + gly-asn-L <-> Glycine + L-Asparagine | cytosol | - | mmp1204 or mmp1444 | -
rxn12845_c0: Gly-Leu aminopeptidase | H2O + Gly-Leu <-> Glycine + L-Leucine | cytosol | 3.4.11.2 | mmp1204 or mmp1444 | -
rxn12646_c0: aminopeptidase | H2O + Gly-Gln <-> Glycine + L-Glutamine | cytosol | 3.4.13.18 | mmp1204 or mmp1444 | -
rxn12846_c0: Gly-Phe aminopeptidase | H2O + Gly-Phe <-> Glycine + L-Phenylalanine | cytosol | 3.4.11.2 | mmp1204 or mmp1444 | -
rxn12634_c0: aminopeptidase | H2O + gly-glu-L <-> Glycine + L-Glutamate | cytosol | - | mmp1204 or mmp1444 | -
rxn12847_c0: Gly-Try aminopeptidase | H2O + Gly-Tyr <-> Glycine + L-Tyrosine | cytosol | 3.4.11.2 | mmp1204 or mmp1444 | -
rxn12635_c0: aminopeptidase | H2O + Gly-Met <-> L-Methionine + Glycine | cytosol | 3.4.13.18 | mmp1204 or mmp1444 | -
rxn11676_c0: acetyl-phosphate ammonia:thioredoxin disulfide | 2 H + Reduced thioredoxin + Phosphate + Glycine -> Oxidized thioredoxin + H2O + NH3 + Acetylphosphate | cytosol | 1.21.4.2 | - | -
rxn11544_c0: Hydrogenobyrinate  <=> Hydrogenobyrinate a,c diamide | H2O + 2 ATP + 2 L-Glutamine + Hydrogenobyrinate <-> 2 ADP + PPi + 2 L-Glutamate + Hydrogenobyrinate_diamide | cytosol | - | mmp1478 or mmp1477 or mmp0028 | -
rxn02339_c0: 4-Hydroxy-L-glutamate:2-oxoglutarate aminotransferase | 2-Oxoglutarate + 4-Hydroxy-L-glutamate <-> L-Glutamate + 4-Hydroxy-2-oxoglutarate | cytosol | 2.6.1.23, 2.6.1.1 | mmp1396 or mmp1216 or mmp1072 | -
rxn12639_c0: aminopeptidase | H2O + Ala-Gln <-> L-Alanine + L-Glutamine | cytosol | 3.4.13.18 | mmp1204 or mmp1444 | -
rxn12633_c0: aminopeptidase | H2O + ala-L-asp-L <-> L-Alanine + L-Aspartate | cytosol | 3.4.13.18 | mmp1204 or mmp1444 | -
rxn12642_c0: aminopeptidase | H2O + Ala-His <-> L-Alanine + L-Histidine | cytosol | 3.4.13.18 | mmp1204 or mmp1444 | -
rxn05229_c0: NCAIR synthetase and NCAIR mutase | ATP + AIR + H2CO3 -> H + Phosphate + 5'-Phosphoribosyl-4-carboxy-5-aminoimidazole + ADP | cytosol | - | mmp0282 | -
rxn10225_c0: isohexadecanoyl-phosphatidate cytidylyltransferase | 1_2-diisohexadecanoyl-sn-glycerol_3-phosphate + CTP <-> CDP-1_2-diisohexadecanoylglycerol + PPi | cytosol | 2.7.7.41 | mmp1698 | -
rxn10231_c0: isohexadecanoyl-CDPdiacylglycerol-serine O-phosphatidyltransferase | L-Serine + CDP-1_2-diisohexadecanoylglycerol -> H + CMP + Diisohexadecanoylphosphatidylserine | cytosol | 2.7.8.8 | mmp1171 | -
rxn10060_c0: NAD kinase (dTTP) | NAD + TTP <-> NADP + dTDP | cytosol | 2.7.1.23 | mmp1489 | -
rxn10308_c0: myristoyl-lipoteichoic acid synthesis (n=24), linked, N-acetylglucosamine substituted | Myristoyllipoteichoic_acid_n=24__linked__unsubstituted + 24 UDP-N-acetylglucosamine <-> 24 UDP + Myristoyllipoteichoic_acid_n=24__linked__N-acetyl-D-glucosamine | cytosol | 2.7.8.- | mmp1423 | -
rxn05249_c0: FACOAL150(ISO) | H + CoA + ATP + fa3 -> PPi + AMP + Iso C150 CoA C36H60N7O17P3S1 | cytosol | 6.2.1.3 | mmp0566 | -
rxn03409_c0: Undecaprenyl-diphospho-N-acetylmuramoyl-(N-acetylglucosamine)- | ATP + NH3 + Undecaprenyl-diphospho-N-acetylmuramoyl-N-acetylglucosamine-L-ala-D-glu-meso-2-6-diaminopimeloyl-D-ala-D-ala -> H + Phosphate + ADP + Undecaprenyl-diphospho-N-acetylmuramoyl-N-acetylglucosamine-L-alanyl-D-glutaminyl-meso-2_6-diaminopimeloyl-D-alanyl-D-alanine | cytosol | 6.3.1.2 | mmp1206 | -
rxn13782_c0: Protein biosynthesis | -> Protein_biosynthesis | cytosol | - | mmp1060 and mmp0326 and mmp0946 and mmp0575 and mmp0397 and mmp1592 and mmp1255 and mmp1011 and mmp1026 and mmp1474 and mmp0697 and mmp1510 and mmp0263 and mmp1614 and mmp0584 and mmp1496 and mmp0414 and mmp1616 | -
rxn10311_c0: anteisoheptadecanoyl-lipoteichoic acid synthesis (n=24), linked, N-acetylglucosamine substituted | 24 UDP-N-acetylglucosamine + Anteisoheptadecanoyllipoteichoic_acid_n=24__linked__unsubstituted <-> 24 UDP + Anteisoheptadecanoyllipoteichoic_acid_n=24__linked__N-acetyl-D-glucosamine | cytosol | 2.7.8.- | mmp1423 | -
rxn02113_c0: 2-Acetolactate carboxy-lyase | H + ALCTT -> CO2 + ACTN | cytosol | 4.1.1.5 | mmp0613 | -
rxn13783_c0: DNA replication | -> DNA_replication | cytosol | - | (mmp0402 or mmp1397) and mmp1516 and mmp0594 and mmp0956 and mmp1286 and mmp0970 | -
rxn10126_c0: succinate dehyrdogenase | Ubiquinone-8 + FADH2 -> FAD + Ubiquinol-8 | cytosol | - | mmp1277 and mmp1067 | -
rxn08308_c0: CDP-diacylglycerol synthetase (n-C14:1) | CTP + 1_2-ditetradec-7-enoyl-sn-glycerol_3-phosphate <-> PPi + CDP-1_2-ditetradec-7-enoylglycerol | cytosol | 2.7.7.41 | mmp1698 | -
rxn09207_c0: Phosphatidylserine syntase (n-C14:1) | L-Serine + CDP-1_2-ditetradec-7-enoylglycerol -> H + CMP + phosphatidylserine_ditetradec-7-enoyl | cytosol | 2.7.8.8 | mmp1171 | -
rxn08309_c0: CDP-diacylglycerol synthetase (n-C16:0) | CTP + 1_2-dihexadecanoyl-sn-glycerol_3-phosphate <-> PPi + CDP-1_2-dihexadecanoylglycerol | cytosol | 2.7.7.41 | mmp1698 | -
rxn09208_c0: Phosphatidylserine syntase (n-C16:0) | L-Serine + CDP-1_2-dihexadecanoylglycerol -> H + CMP + phosphatidylserine_dihexadecanoyl | cytosol | 2.7.8.8 | mmp1171 | -
rxn08312_c0: CDP-diacylglycerol synthetase (n-C18:1) | CTP + 1_2-dioctadec-11-enoyl-sn-glycerol_3-phosphate <-> PPi + CDP-1_2-dioctadec-11-enoylglycerol | cytosol | 2.7.7.41 | mmp1698 | -
rxn09211_c0: Phosphatidylserine syntase (n-C18:1) | L-Serine + CDP-1_2-dioctadec-11-enoylglycerol -> H + CMP + phosphatidylserine_dioctadec-11-enoyl | cytosol | 2.7.8.8 | mmp1171 | -
rxn10315_c0: isohexadecanoyl-lipoteichoic acid synthesis (n=24), linked, N-acetylglucosamine substituted | 24 UDP-N-acetylglucosamine + Isohexadecanoyllipoteichoic_acid_n=24__linked__unsubstituted <-> 24 UDP + Isohexadecanoyllipoteichoic_acid_n=24__linked__N-acetyl-D-glucosamine | cytosol | 2.7.8.- | mmp1423 | -
rxn10309_c0: stearoyl-lipoteichoic acid synthesis (n=24), linked, N-acetylglucosamine substituted | 24 UDP-N-acetylglucosamine + Stearoyllipoteichoic_acid_n=24__linked__unsubstituted <-> 24 UDP + Stearoyllipoteichoic_acid_n=24__linked__N-acetyl-D-glucosamine | cytosol | 2.7.8.- | mmp1423 | -
rxn05250_c0: FACOAL160(ISO) | H + CoA + ATP + fa6 -> PPi + AMP + Iso C160 CoA C37H62N7O17P3S1 | cytosol | 6.2.1.3 | mmp0566 | -
rxn09296_c0: hydrogen peroxide reductase (thioredoxin) | Reduced thioredoxin + H2O2 -> Oxidized thioredoxin + 2 H2O | cytosol | 1.11.1.- | mmp1635 or mmp0958 | -
rxn10222_c0: isotetradecanoyl-phosphatidate cytidylyltransferase | CTP + 1_2-diisotetradecanoyl-sn-glycerol_3-phosphate <-> PPi + CDP-1_2-diisotetradecanoylglycerol | cytosol | 2.7.7.41 | mmp1698 | -
rxn10228_c0: isotetradecanoyl-CDPdiacylglycerol-serine O-phosphatidyltransferase | L-Serine + CDP-1_2-diisotetradecanoylglycerol -> H + CMP + Diisotetradecanoylphosphatidylserine | cytosol | 2.7.8.8 | mmp1171 | -
rxn13784_c0: RNA transcription | -> RNA_transcription | cytosol | - | mmp1526 and mmp0323 | -
rxn05252_c0: FACOAL170(ISO) | H + CoA + ATP + fa11 -> PPi + AMP + Iso C170 CoA C38H64N7O17P3S1 | cytosol | 6.2.1.3 | mmp0566 | -
rxn10214_c0: isoheptadecanoyl-1-acylglycerol-3-phosphate O-acyltransferase | Iso C170 CoA C38H64N7O17P3S1 + 1-isoheptadecanoyl-sn-glycerol_3-phosphate -> CoA + 1_2-diisoheptadecanoyl-sn-glycerol_3-phosphate | cytosol | 2.3.1.51 | - | -
rxn10220_c0: isoheptadecanoyl-phosphatidate cytidylyltransferase | CTP + 1_2-diisoheptadecanoyl-sn-glycerol_3-phosphate <-> PPi + CDP-1_2-diisoheptadecanoylglycerol | cytosol | 2.7.7.41 | mmp1698 | -
rxn10226_c0: isoheptadecanoyl-CDPdiacylglycerol-serine O-phosphatidyltransferase | L-Serine + CDP-1_2-diisoheptadecanoylglycerol -> H + CMP + Diisoheptadecanoylphosphatidylserine | cytosol | 2.7.8.8 | mmp1171 | -
rxn10232_c0: isoheptadecanoyl-phosphatidylserine decarboxylase | 2 H + Diisoheptadecanoylphosphatidylserine -> CO2 + Diisoheptadecanoylphosphatidylethanolamine | cytosol | 4.1.1.65 | - | -
rxn10259_c0: isoheptadecanoyl-CDPdiacylglycerol:sn-glycerol-3-phosphate 3-phosphatidyltransferase | CDP-1_2-diisoheptadecanoylglycerol + Glycerol-3-phosphate -> CMP + Diisoheptadecanoylphosphatidylglycerophosphate | cytosol | 2.7.8.5 | - | -
rxn10265_c0: isoheptadecanoyl-Phosphatidylglycerophosphate phosphohydrolase | H2O + Diisoheptadecanoylphosphatidylglycerophosphate -> H + Phosphate + Diisoheptadecanoylphosphatidylglycerol | cytosol | 3.1.3.27 | mmp1631 | -
rxn10337_c0: isoheptadecanoyl-cardiolipin synthase | 2 Diisoheptadecanoylphosphatidylglycerol -> Glycerol + Isoheptadecanoylcardiolipin_B._subtilis | cytosol | - | - | -
rxn10205_c0: isoheptadecanoyl-glycerol-3-phosphate O-acyltransferase | Iso C170 CoA C38H64N7O17P3S1 + Glycerol-3-phosphate -> CoA + 1-isoheptadecanoyl-sn-glycerol_3-phosphate | cytosol | 2.3.1.15 | - | -
rxn08307_c0: CDP-diacylglycerol synthetase (n-C14:0) | CTP + 1_2-ditetradecanoyl-sn-glycerol_3-phosphate <-> PPi + CDP-1_2-ditetradecanoylglycerol | cytosol | 2.7.7.41 | mmp1698 | -
rxn09206_c0: Phosphatidylserine syntase (n-C14:0) | L-Serine + CDP-1_2-ditetradecanoylglycerol -> H + CMP + phosphatidylserine_ditetradecanoyl | cytosol | 2.7.8.8 | mmp1171 | -
rxn05247_c0: FACOAL140(ISO) | H + CoA + ATP + fa1 -> PPi + AMP + Iso C140 CoA C35H58N7O17P3S1 | cytosol | 6.2.1.3 | mmp0566 | -
rxn05248_c0: FACOAL150(anteiso) | H + CoA + ATP + fa4 -> PPi + AMP + Anteiso C150 CoA C36H60N7O17P3S1 | cytosol | 6.2.1.3 | mmp0566 | -
rxn10223_c0: isopentadecanoyl-phosphatidate cytidylyltransferase | CTP + 1_2-diisopentadecanoyl-sn-glycerol_3-phosphate <-> PPi + CDP-1_2-diisopentadecanoylglycerol | cytosol | 2.7.7.41 | mmp1698 | -
rxn10229_c0: isopentadecanoyl-CDPdiacylglycerol-serine O-phosphatidyltransferase | L-Serine + CDP-1_2-diisopentadecanoylglycerol -> H + CMP + Diisopentadecanoylphosphatidylserine | cytosol | 2.7.8.8 | mmp1171 | -
rxn10307_c0: palmitoyl-lipoteichoic acid synthesis (n=24), linked, N-acetylglucosamine substituted | 24 UDP-N-acetylglucosamine + Palmitoyllipoteichoic_acid_n=24__linked__unsubstituted <-> 24 UDP + Palmitoyllipoteichoic_acid_n=24__linked__N-acetyl-D-glucosamine | cytosol | 2.7.8.- | mmp1423 | -
rxn10312_c0: isotetradecanoyl-lipoteichoic acid synthesis (n=24), linked, N-acetylglucosamine substituted | 24 UDP-N-acetylglucosamine + Isotetradecanoyllipoteichoic_acid_n=24__linked__unsubstituted <-> 24 UDP + Isotetradecanoyllipoteichoic_acid_n=24__linked__N-acetyl-D-glucosamine | cytosol | 2.7.8.- | mmp1423 | -
rxn05251_c0: FACOAL170(anteiso) | H + CoA + ATP + fa12 -> PPi + AMP + Anteiso C170 CoA C38H64N7O17P3S1 | cytosol | 6.2.1.3 | mmp0566 | -
rxn10215_c0: anteisoheptadecanoyl-1-acylglycerol-3-phosphate O-acyltransferase | Anteiso C170 CoA C38H64N7O17P3S1 + 1-anteisoheptadecanoyl-sn-glycerol_3-phosphate -> CoA + 1_2-dianteisoheptadecanoyl-sn-glycerol_3-phosphate | cytosol | 2.3.1.51 | - | -
rxn10221_c0: anteisoheptadecanoyl-phosphatidate cytidylyltransferase | CTP + 1_2-dianteisoheptadecanoyl-sn-glycerol_3-phosphate <-> PPi + CDP-1_2-dianteisoheptadecanoylglycerol | cytosol | 2.7.7.41 | mmp1698 | -
rxn10227_c0: anteisoheptadecanoyl-CDPdiacylglycerol-serine O-phosphatidyltransferase | L-Serine + CDP-1_2-dianteisoheptadecanoylglycerol -> H + CMP + Dianteisoheptadecanoylphosphatidylserine | cytosol | 2.7.8.8 | mmp1171 | -
rxn10233_c0: anteisoheptadecanoyl-phosphatidylserine decarboxylase | 2 H + Dianteisoheptadecanoylphosphatidylserine -> CO2 + Dianteisoheptadecanoylphosphatidylethanolamine | cytosol | 4.1.1.65 | - | -
rxn10260_c0: anteisoheptadecanoyl-CDPdiacylglycerol:sn-glycerol-3-phosphate 3-phosphatidyltransferase | CDP-1_2-dianteisoheptadecanoylglycerol + Glycerol-3-phosphate -> CMP + Dianteisoheptadecanoylphosphatidylglycerophosphate | cytosol | 2.7.8.5 | - | -
rxn10266_c0: anteisoheptadecanoyl-Phosphatidylglycerophosphate phosphohydrolase | H2O + Dianteisoheptadecanoylphosphatidylglycerophosphate -> H + Phosphate + Dianteisoheptadecanoylphosphatidylglycerol | cytosol | 3.1.3.27 | mmp1631 | -
rxn10338_c0: anteisoheptadecanoyl-cardiolipin synthase | 2 Dianteisoheptadecanoylphosphatidylglycerol -> Glycerol + Anteisoheptadecanoylcardiolipin_B._subtilis | cytosol | - | - | -
rxn10206_c0: anteisoheptadecanoyl-glycerol-3-phosphate O-acyltransferase | Anteiso C170 CoA C38H64N7O17P3S1 + Glycerol-3-phosphate -> CoA + 1-anteisoheptadecanoyl-sn-glycerol_3-phosphate | cytosol | 2.3.1.15 | - | -
rxn10310_c0: isoheptadecanoyl-lipoteichoic acid synthesis (n=24), linked, N-acetylglucosamine substituted | 24 UDP-N-acetylglucosamine + Isoheptadecanoyllipoteichoic_acid_n=24__linked__unsubstituted <-> 24 UDP + Isoheptadecanoyllipoteichoic_acid_n=24__linked__N-acetyl-D-glucosamine | cytosol | 2.7.8.- | mmp1423 | -
rxn03406_c0: Undecaprenyl-diphospho-N-acetylmuramoyl-(N-acetylglucosamine)- | ATP + NH3 + Undecaprenyl-diphospho-N-acetylmuramoyl-N-acetylglucosamine-L-alanyl-D-glutamyl-L-lysyl-D-alanyl-D-alanine -> H + Phosphate + ADP + Undecaprenyl-diphospho-N-acetylmuramoyl-N-acetylglucosamine-L-alanyl-D-glutaminyl-L-lysyl-D-alanyl-D-alanine | cytosol | 6.3.1.2 | mmp1206 | -
rxn05740_c0: cpd00155 phosphorylase | H + Phosphate + Glycogen <-> Glucose-1-phosphate + glycogenn-1 | cytosol | 2.4.1.1 | mmp1220 | -
rxn12638_c0: aminopeptidase | H2O + gly-pro-L -> H + Glycine + L-Proline | cytosol | - | mmp1204 or mmp1444 | -
rxn12643_c0: aminopeptidase | H2O + Ala-Leu -> L-Alanine + L-Leucine | cytosol | 3.4.13.18 | mmp1204 or mmp1444 | -
rxn08306_c0: CDP-diacylglycerol synthetase (n-C12:0) | CTP + 1_2-didodecanoyl-sn-glycerol_3-phosphate <-> PPi + CDP-1_2-didodecanoylglycerol | cytosol | 2.7.7.41 | mmp1698 | -
rxn09205_c0: Phosphatidylserine syntase (n-C12:0) | L-Serine + CDP-1_2-didodecanoylglycerol -> H + CMP + phosphatidylserine_didodecanoyl | cytosol | 2.7.8.8 | mmp1171 | -
rxn09448_c0: fatty-acid--CoA ligase (octadecenoate) | H + CoA + ATP + octadecenoate -> PPi + AMP + Octadecenoyl-CoA | cytosol | 6.2.1.3 | mmp0566 | -
rxn09467_c0: Fatty acid oxidation (double bond on odd num. carbon), peroxisomal | 8 CoA + 8 H2O + 8 NAD + 7 O2 + Octadecenoyl-CoA -> 8 H + 9 Acetyl-CoA + 8 NADH + 7 H2O2 | cytosol | - | - | -
rxn05938_c0: Pyruvate Oxidoreductase | H + CO2 + Acetyl-CoA + Reducedferredoxin <-> CoA + Oxidizedferredoxin + Pyruvate | cytosol | 1.2.7.1 | mmp1504 and mmp1502 and mmp1505 and mmp1507 and mmp1503 and mmp1506 | -
rxn11938_c0: Formylmethanofuran:(NAD) oxidoreductase | H2O + Oxidizedferredoxin + Formylmethanofuran <-> H + CO2 + Reducedferredoxin + Methanofuran | cytosol | 1.2.99.5 | (mmp1244 and mmp1245 and mmp1246 and mmp1247 and mmp1248 and (mmp1249 or mmp0070)) or (mmp0508 and mmp0509 and mmp0510 and (mmp0511 or mmp0512)) | -
rxn05939_c0: 2-oxoglutarate synthase (rev) | H + CO2 + Reducedferredoxin + Succinyl-CoA <-> CoA + 2-Oxoglutarate + Oxidizedferredoxin | cytosol | 1.2.7.3 | mmp1687 and mmp1316 and mmp0003 and mmp1315 | -
HdrABC | Oxidizedferredoxin + CoM-S-S-CoB + 2 H2 -> 2 H + Reducedferredoxin + CoM + HTP | cytosol | - | ((mmp0825 and mmp0821 and mmp0822 and mmp0823 and mmp0824) or (mmp1697 and mmp1692 and mmp1693 and mmp1694 and mmp1695 and mmp1696)) and ((mmp1053 and mmp1054) or (mmp1155 and mmp1154)) | -
SuccOR: Succinate oxidoreductase | Fumarate + CoM + HTP -> Succinate + CoM-S-S-CoB | cytosol | - | mmp1277 and mmp1067 | -
Hdr_formate: Formate-utilizing heterodisulfide reductase | 2 Formate + Oxidizedferredoxin + CoM-S-S-CoB -> 2 CO2 + Reducedferredoxin + CoM + HTP | cytosol | - | ((mmp0825 or mmp1697) and ((mmp1053 and mmp1054) or (mmp1155 and mmp1154))) and ((mmp0138 and mmp0139) or (mmp1297 and mmp1298)) | -
CODH_ACS: Carbon monoxide dehydrogenase | 2 H + CO2 + CoA + Reducedferredoxin + 5-Methyl-H4MPT <-> Acetyl-CoA + H2O + Oxidizedferredoxin + H4MPT | cytosol | - | mmp0979 and mmp0980 and mmp0981 and mmp0982 and mmp0983 and mmp0984 and mmp0985 | -
rxn05744_c0: b-ketoacyl synthetase (n-C14:0) | 17 H + Acetyl-CoA + 12 NADPH + 6 Malonyl-CoA -> 6 CO2 + 7 CoA + 5 H2O + 12 NADP + Myristic_acid | cytosol | 2.3.1.41 | - | -
rxn09433_c0: fatty acid synthase (n-C16:0) | 3 H + 2 NADPH + Myristic_acid + Malonyl-CoA -> CO2 + CoA + H2O + 2 NADP + Palmitate | cytosol | 2.3.1.85 | - | -
rxn09429_c0: fatty acid synthase (n-C18:0) | 3 H + 2 NADPH + Palmitate + Malonyl-CoA -> CO2 + CoA + H2O + 2 NADP + Octadecanoate (n-C18:0) | cytosol | 2.3.1.85 | - | -
rxn08822_c0: Lysophospholipase L2 (2-acylglycerophosphotidate, n-C18:0) | H + Octadecanoate (n-C18:0) + Glycerol-3-phosphate -> H2O + 2-octadecanoyl-sn-glycerol_3-phosphate | cytosol | 3.1.1.5 | - | -
rxn09128_c0: Phospholipase A1 (phosphatidate, n-C18:0) (periplasm) | H + Octadecanoate (n-C18:0) + 2-octadecanoyl-sn-glycerol_3-phosphate -> H2O + 1_2-dioctadecanoyl-sn-glycerol_3-phosphate | cytosol | 3.1.1.32 | mmp0276 | -
rxn08311_c0: CDP-diacylglycerol synthetase (n-C18:0) | CTP + 1_2-dioctadecanoyl-sn-glycerol_3-phosphate <-> PPi + CDP-1_2-dioctadecanoylglycerol | cytosol | 2.7.7.41 | mmp1698 | -
rxn09210_c0: Phosphatidylserine syntase (n-C18:0) | L-Serine + CDP-1_2-dioctadecanoylglycerol -> H + CMP + phosphatidylserine_dioctadecanoyl | cytosol | 2.7.8.8 | mmp1171 | -
rxn09202_c0: Phosphatidylserine decarboxylase (n-C18:0) | 2 H + phosphatidylserine_dioctadecanoyl -> CO2 + phosphatidylethanolamine_dioctadecanoyl | cytosol | 4.1.1.65 | - | -
rxn09113_c0: Phosphatidylglycerol synthase (n-C18:0) | CDP-1_2-dioctadecanoylglycerol + Glycerol-3-phosphate -> CMP + Phosphatidylglycerophosphate_dioctadecanoyl | cytosol | 2.7.8.5 | - | -
rxn09106_c0: phosphatidylglycerol phosphate phosphatase (n-C18:0) | H2O + Phosphatidylglycerophosphate_dioctadecanoyl -> H + Phosphate + Phosphatidylglycerol_dioctadecanoyl | cytosol | 3.1.3.27 | mmp1631 | -
rxn10336_c0: stearoyl-cardiolipin synthase | 2 Phosphatidylglycerol_dioctadecanoyl -> Glycerol + Stearoylcardiolipin_B._subtilis | cytosol | - | - | -
rxn09437_c0: fatty acid synthase (n-C14:0) | CO2 + CoA + H2O + 2 NADP + Myristic_acid -> 3 H + 2 NADPH + ddca + Malonyl-CoA | cytosol | 2.3.1.85 | - | -
rxn08020_c0: acyl-[acyl-carrier-protein] synthetase  (n-C12:0) | H + ATP + ACP + ddca -> PPi + AMP + Dodecanoyl-ACP | cytosol | 6.2.1.20 | - | -
rxn10100_c0: 3-hydroxy-myristoyl-ACP synthesis | 2 H + NADPH + Malonyl-acyl-carrierprotein- + Dodecanoyl-ACP -> CO2 + NADP + ACP + HMA | cytosol | - | - | -
rxn10954_c0: C180SN | 7 CO2 + 8 H2O + 16 NADP + 7 ACP + Octadecanoyl-ACP -> 23 H + 16 NADPH + 7 Malonyl-acyl-carrierprotein- + Acetoacetyl-ACP | cytosol | - | - | -
rxn05388_c0: 5-methyl-hexanoyl-ACP:malonyl-[acyl-carrier-protein] C-acyltransferase (decarboxylating) | H + 5-methyl-hexanoyl-ACP + Malonyl-acyl-carrierprotein- -> CO2 + ACP + 7-methyl-3-oxo-octanoyl-ACP | cytosol | 2.3.1.0 | mmp1211 | -
rxn05389_c0: 7-methyl-3-oxo-octanoyl-ACP:NADP+ oxidoreductase | H + NADPH + 7-methyl-3-oxo-octanoyl-ACP -> NADP + 7-methyl-3-hydroxy-octanoyl-ACP | cytosol | 1.1.1.0 | - | -